Sthapylococcus_epidermidis_RP62A_Desdoblada (biogacop/Sepidermidis_Analysis): Reactions with no subsystem (part 2 of 2)
Organism: an organism or community that the file does not name
683 reactions.

331. NAD-SYNTH-GLN-RXN (reac_412)
   ATP + L-Glutamine + H2O + met_487 → AMP + H+ + L-Glutamate + NAD + PPi  (defaultCompartment)

332. SUCCINYLDIAMINOPIMTRANS-RXN_i (reac_914_i)
   met_686 + L-Glutamate → met_16 + met_687  (defaultCompartment)

333. SUCCDIAMINOPIMDESUCC-RXN (reac_911)
   H2O + met_687 → Succinate + met_654  (defaultCompartment)

334. RXN-9384_rev (reac_826_rev)
   Succinate + H+ + met_590 → H2S + met_705  (defaultCompartment)

335. ACETYLHOMOSER-CYS-RXN (reac_94)
   met_377 + H2S → H+ + Acetate + met_590  (defaultCompartment)

336. CYSTATHIONINE-BETA-SYNTHASE-RXN (reac_182)
   L-Serine + met_590 → met_635 + H2O  (defaultCompartment)

337. CYSTATHIONINE-BETA-SYNTHASE-RXN_rev (reac_182_rev)
   met_635 + H2O → L-Serine + met_590  (defaultCompartment)

338. 4.3.1.17-RXN (reac_68)
   L-Serine → Pyruvate + AMMONIUM  (defaultCompartment)

339. RXN-14192 (reac_676)
   Pyruvate + dATP → H+ + dADP + met_739  (defaultCompartment)

340. ADPREDUCT-RXN (reac_113)
   H2O + dADP + met_723 → met_782 + ADP  (defaultCompartment)

341. 1.8.4.8-RXN_i (reac_14_i)
   3-phosphoadenylylsulfate + met_782 → 2 H+ + met_27 + Sulfite + met_723  (defaultCompartment)

342. SULFITE-REDUCT-RXN (reac_922)
   3 NADPH + 5 H+ + Sulfite → 3 NADP + 3 H2O + H2S  (defaultCompartment)

343. RXN-9384 (reac_826)
   H2S + met_705 → Succinate + H+ + met_590  (defaultCompartment)

344. SUCCCOASYN-RXN (reac_910)
   Succinate + ATP + met_153 → Phosphate + ADP + met_810  (defaultCompartment)

345. SUCCCOASYN-RXN_rev (reac_910_rev)
   Phosphate + ADP + met_810 → Succinate + ATP + met_153  (defaultCompartment)

346. SUC_bp_tx
   Succinate + 2 H+ →  (defaultCompartment)

347. 325-BISPHOSPHATE-NUCLEOTIDASE-RXN (reac_60)
   H2O + met_27 → AMP + Phosphate  (defaultCompartment)

348. THIOREDOXIN-REDUCT-NADPH-RXN (reac_934)
   NADPH + H+ + met_723 → NADP + met_782  (defaultCompartment)

349. ADPREDUCT-RXN_rev (reac_113_rev)
   met_782 + ADP → H2O + dADP + met_723  (defaultCompartment)

350. DADPKIN-RXN (reac_195)
   ATP + dADP → ADP + dATP  (defaultCompartment)

351. DEOXYADENYLATE-KINASE-RXN_rev (reac_207_rev)
   ADP + dADP → dAMP + ATP  (defaultCompartment)

352. DEOXYADENYLATE-KINASE-RXN (reac_207)
   dAMP + ATP → ADP + dADP  (defaultCompartment)

353. RXN-14192_rev (reac_676_rev)
   H+ + dADP + met_739 → Pyruvate + dATP  (defaultCompartment)

354. RXN-14099_rev (reac_665_rev)
   dAMP + UDP + H+ → UTP + Deoxyadenosine  (defaultCompartment)

355. RXN-14099 (reac_665)
   UTP + Deoxyadenosine → dAMP + UDP + H+  (defaultCompartment)

356. CTPSYN-RXN (reac_179)
   ATP + UTP + L-Glutamine + H2O → CTP + 2 H+ + L-Glutamate + Phosphate + ADP  (defaultCompartment)

357. 2.7.7.40-RXN (reac_39)
   met_344 + CTP + H+ → PPi + met_173  (defaultCompartment)

358. CDPKIN-RXN_rev (reac_172_rev)
   CTP + ADP → CDP + ATP  (defaultCompartment)

359. CDPKIN-RXN (reac_172)
   CDP + ATP → CTP + ADP  (defaultCompartment)

360. P-PANTOCYSLIG-RXN (reac_446)
   L-Cysteine + CTP + met_56 → H+ + PPi + met_772 + CMP  (defaultCompartment)

361. P-PANTOCYSDECARB-RXN (reac_445)
   H+ + met_772 → met_137 + met_733  (defaultCompartment)

362. PANTEPADENYLYLTRAN-RXN (reac_448)
   met_733 + ATP + H+ → PPi + met_499  (defaultCompartment)

363. DEPHOSPHOCOAKIN-RXN (reac_212)
   ATP + met_499 → met_153 + H+ + ADP  (defaultCompartment)

364. RXN-12195 (reac_600)
   H2O + CTP → CDP + H+ + Phosphate  (defaultCompartment)

365. CDPREDUCT-RXN (reac_173)
   CDP + met_782 → H2O + dCDP + met_723  (defaultCompartment)

366. DCDPKIN-RXN (reac_201)
   ATP + dCDP → dCTP + ADP  (defaultCompartment)

367. DCTP-DEAM-RXN (reac_203)
   H2O + H+ + dCTP → dUTP + AMMONIUM  (defaultCompartment)

368. DUTP-PYROP-RXN (reac_240)
   dUTP + H2O → H+ + PPi + dUMP  (defaultCompartment)

369. THYMIDYLATESYN-RXN (reac_942)
   met_672 + dUMP → dTMP + Dihydrofolate  (defaultCompartment)

370. DIHYDROFOLATEREDUCT-RXN (reac_223)
   NADPH + H+ + Dihydrofolate → NADP + Tetrahydrofolate  (defaultCompartment)

371. RXN-2881 (reac_755)
   Formaldehyde + Tetrahydrofolate → H2O + met_672  (defaultCompartment)

372. GLYOHMETRANS-RXN_rev (reac_310_rev)
   Glycine + H2O + met_672 → Tetrahydrofolate + L-Serine  (defaultCompartment)

373. RXN-15125 (reac_728)
   L-Serine → H2O + H+ + met_9  (defaultCompartment)

374. RXN-15124 (reac_727)
   met_9 → met_311  (defaultCompartment)

375. RXN-15127 (reac_729)
   H2O + H+ + met_311 → Pyruvate + AMMONIUM  (defaultCompartment)

376. RXN-8899 (reac_817)
   H2O + H+ + met_9 → Pyruvate + AMMONIUM  (defaultCompartment)

377. RXN0-2382 (reac_841)
   L-Serine + indol → H2O + L-Tryptophan  (defaultCompartment)

378. RXN0-2382_rev (reac_841_rev)
   H2O + L-Tryptophan → L-Serine + indol  (defaultCompartment)

379. RXN0-2381_rev (reac_840_rev)
   Glyceraldehyde3-phosphate + indol → met_608  (defaultCompartment)

380. TRYPSYN-RXN (reac_949)
   L-Serine + met_608 → Glyceraldehyde3-phosphate + H2O + L-Tryptophan  (defaultCompartment)

381. RXN-3443 (reac_759)
   Glyceraldehyde3-phosphate + H2O + NAD → 3-Phosphoglycerate + 2 H+ + NADH  (defaultCompartment)

382. PHOSGLYPHOS-RXN (reac_465)
   ATP + 3-Phosphoglycerate → 1,3-Bisphospho-D-glycerate + ADP  (defaultCompartment)

383. GAPOXNPHOSPHN-RXN_rev (reac_260_rev)
   1,3-Bisphospho-D-glycerate + H+ + NADH → Glyceraldehyde3-phosphate + NAD + Phosphate  (defaultCompartment)

384. TRANSALDOL-RXN (reac_945)
   Glyceraldehyde3-phosphate + met_478 → met_530 + met_546  (defaultCompartment)

385. DAHPSYN-RXN (reac_197)
   H2O + met_530 + met_739 → met_30 + Phosphate  (defaultCompartment)

386. 3-DEHYDROQUINATE-SYNTHASE-RXN (reac_50)
   met_30 → DEHYDROQUINATE + Phosphate  (defaultCompartment)

387. 3-DEHYDROQUINATE-DEHYDRATASE-RXN (reac_49)
   DEHYDROQUINATE → met_29 + H2O  (defaultCompartment)

388. SHIKIMATE-5-DEHYDROGENASE-RXN (reac_904)
   NADPH + met_29 + H+ → NADP + Shikimate  (defaultCompartment)

389. RXN-7968-(NAD) (reac_789)
   Shikimate + NAD → met_29 + H+ + NADH  (defaultCompartment)

390. SHIKIMATE-KINASE-RXN (reac_905)
   ATP + Shikimate → met_800 + H+ + ADP  (defaultCompartment)

391. TRANSALDOL-RXN_rev (reac_945_rev)
   met_530 + met_546 → Glyceraldehyde3-phosphate + met_478  (defaultCompartment)

392. TRIOSEPISOMERIZATION-RXN (reac_946)
   Glyceraldehyde3-phosphate → met_517  (defaultCompartment)

393. RXN-15044 (reac_720)
   met_714 + met_517 → met_153 + met_309  (defaultCompartment)

394. RXN-15046 (reac_722)
   NADPH + met_309 + H+ → NADP + met_623  (defaultCompartment)

395. RXN-15740_rev (reac_736_rev)
   met_517 + met_773 → met_573 + MENAQUINONE  (defaultCompartment)

396. NADH-DEHYDROG-A-RXN (reac_414)
   MENAQUINONE + 5 H+ + NADH → met_773 + NAD  (defaultCompartment)

397. RXN0-3501 (reac_843)
   Nitrate + 2 H+ + met_773 → MENAQUINONE + H2O + Nitrite  (defaultCompartment)

398. RXN0-6373 (reac_863)
   MENAQUINONE + beta-D-Glucose → met_773 + met_559  (defaultCompartment)

399. GLUCONOLACT-RXN (reac_282)
   H2O + met_559 → H+ + GLUCONATE  (defaultCompartment)

400. GLUCONOKIN-RXN (reac_281)
   ATP + GLUCONATE → met_331 + H+ + ADP  (defaultCompartment)

401. RXN-3341 (reac_758)
   met_331 + NAD → met_137 + NADH + met_779  (defaultCompartment)

402. DIOHBUTANONEPSYN-RXN (reac_230)
   met_779 → Formate + H+ + met_518  (defaultCompartment)

403. LUMAZINESYN-RXN (reac_386)
   met_105 + met_518 → met_523 + 2 H2O + H+ + Phosphate  (defaultCompartment)

404. RIBOFLAVIN-SYN-RXN (reac_525)
   2 met_523 + H+ → met_105 + Riboflavin  (defaultCompartment)

405. RIBOFLAVINKIN-RXN (reac_526)
   ATP + Riboflavin → FMN + H+ + ADP  (defaultCompartment)

406. FADSYN-RXN (reac_246)
   FMN + ATP + H+ → PPi + FAD  (defaultCompartment)

407. RXN-12444 (reac_605)
   NADPH + FMN + 2 H+ → NADP + FMNH2  (defaultCompartment)

408. RXN-9510 (reac_827)
   FMNH2 + NAD → FMN + 2 H+ + NADH  (defaultCompartment)

409. RIB5PISOM-RXN_rev (reac_523_rev)
   met_779 → met_778  (defaultCompartment)

410. PPENTOMUT-RXN_rev (reac_478_rev)
   met_778 → met_777  (defaultCompartment)

411. INOPHOSPHOR-RXN_rev (reac_362_rev)
   met_777 + HYXN → Phosphate + Inosine  (defaultCompartment)

412. INOPHOSPHOR-RXN (reac_362)
   Phosphate + Inosine → met_777 + HYXN  (defaultCompartment)

413. PPENTOMUT-RXN (reac_478)
   met_777 → met_778  (defaultCompartment)

414. PRPPSYN-RXN (reac_495)
   met_778 + ATP → PRPP + AMP + H+  (defaultCompartment)

415. ATPPHOSPHORIBOSYLTRANS-RXN (reac_147)
   PRPP + ATP + H+ → met_741 + PPi  (defaultCompartment)

416. HISTPRATPHYD-RXN (reac_340)
   H2O + met_741 → met_740 + 2 H+ + PPi  (defaultCompartment)

417. HISTCYCLOHYD-RXN (reac_336)
   H2O + met_740 → met_744  (defaultCompartment)

418. PRIBFAICARPISOM-RXN (reac_485)
   met_744 → met_745  (defaultCompartment)

419. GLUTAMIDOTRANS-RXN (reac_292)
   met_745 + L-Glutamine → AICAR + H+ + L-Glutamate + met_467  (defaultCompartment)

420. TYROSINE-AMINOTRANSFERASE-RXN_i (reac_950_i)
   met_728 + L-Glutamate → met_16 + L-Tyrosine  (defaultCompartment)

421. IMIDPHOSDEHYD-RXN (reac_359)
   met_467 → met_603 + H2O  (defaultCompartment)

422. NICOTINATEPRIBOSYLTRANS-RXN (reac_427)
   PRPP + ATP + H2O + Niacin → Nicotinate ribonucleotide + Phosphate + PPi + ADP  (defaultCompartment)

423. PRPPAMIDOTRANS-RXN (reac_494)
   PRPP + L-Glutamine + H2O → met_68 + L-Glutamate + PPi  (defaultCompartment)

424. GLYRIBONUCSYN-RXN (reac_312)
   Glycine + ATP + met_68 → met_70 + H+ + Phosphate + ADP  (defaultCompartment)

425. XANPRIBOSYLTRAN-RXN (reac_982)
   PRPP + XAN → met_859 + PPi  (defaultCompartment)

426. GMP-SYN-NH3-RXN (reac_318)
   ATP + met_859 + AMMONIUM → GMP + AMP + 2 H+ + PPi  (defaultCompartment)

427. GUANYL-KIN-RXN (reac_327)
   ATP + GMP → GDP + ADP  (defaultCompartment)

428. RXN-7609 (reac_777)
   H2O + GMP → Phosphate + Guanosine  (defaultCompartment)

429. RXN0-5199 (reac_853)
   Phosphate + Guanosine → Guanine + met_777  (defaultCompartment)

430. XMPXAN-RXN (reac_984)
   H2O + met_859 → Xanthosine + Phosphate  (defaultCompartment)

431. XANTHOSINEPHOSPHORY-RXN (reac_983)
   Xanthosine + Phosphate → XAN + met_777  (defaultCompartment)

432. RIB5PISOM-RXN (reac_523)
   met_778 → met_779  (defaultCompartment)

433. RIBITOL-5-PHOSPHATE-2-DEHYDROGENASE-RXN (reac_524)
   NADPH + H+ + met_779 → NADP + met_344  (defaultCompartment)

434. RIBULP3EPIM-RXN (reac_533)
   met_779 → met_861  (defaultCompartment)

435. RIBULP3EPIM-RXN_rev (reac_533_rev)
   met_861 → met_779  (defaultCompartment)

436. RXN-7607_rev (reac_776_rev)
   Phosphate + Inosine → IMP + H2O  (defaultCompartment)

437. RXN-7607 (reac_776)
   IMP + H2O → Phosphate + Inosine  (defaultCompartment)

438. RXN-9952 (reac_836)
   NADP + met_331 → met_137 + NADPH + met_779  (defaultCompartment)

439. RXN0-6259_i (reac_862_i)
   Protoporphyrin + 3 met_773 → 3 MENAQUINONE + ProtoporphyrinogenIX  (defaultCompartment)

440. RXN0-6554 (reac_868)
   MENAQUINONE + met_504 → met_773 + Orotate  (defaultCompartment)

441. RXN0-7230 (reac_874)
   MENAQUINONE + Choline → met_773 + Betaine aldehyde  (defaultCompartment)

442. RXN-6021_i (reac_768_i)
   H+ + NADH + Betaine aldehyde → Choline + NAD  (defaultCompartment)

443. RXNI-3 (reac_896)
   L-Malate + MENAQUINONE → met_773 + Oxaloacetate  (defaultCompartment)

444. PROTOPORGENOXI-RXN (reac_491)
   3 met_721 + ProtoporphyrinogenIX → 3 met_595 + Protoporphyrin  (defaultCompartment)

445. CATAL-RXN (reac_170)
   2 met_595 → met_721 + 2 H2O  (defaultCompartment)

446. CYTOCHROME-C-OXIDASE-RXN (reac_189)
   met_721 + 4 met_462 + 8 H+ → 4 met_461 + 2 H2O  (defaultCompartment)

447. L-ASPARTATE-OXID-RXN (reac_371)
   met_721 + met_631 → met_595 + H+ + Iminoaspartate  (defaultCompartment)

448. GLUTATHIONE-PEROXIDASE-RXN (reac_296)
   met_595 + 2 GLUTATHIONE → met_719 + 2 H2O  (defaultCompartment)

449. GLUTATHIONE-REDUCT-NADPH-RXN (reac_297)
   NADPH + met_719 + H+ → NADP + 2 GLUTATHIONE  (defaultCompartment)

450. R621-RXN (reac_522)
   2 met_721 + 2 met_702 + NADH → 2 Nitrate + H+ + NAD  (defaultCompartment)

451. NITRATE-REDUCTASE-CYTOCHROME-RXN (reac_428)
   Nitrate + 2 met_462 + 2 H+ → 2 met_461 + H2O + Nitrite  (defaultCompartment)

452. 1.7.2.2-RXN (reac_13)
   6 met_462 + 8 H+ + Nitrite → 6 met_461 + 2 H2O + AMMONIUM  (defaultCompartment)

453. RXN0-6377-(NAD) (reac_864)
   5 H+ + 3 NADH + Nitrite → 2 H2O + 3 NAD + AMMONIUM  (defaultCompartment)

454. RXN0-6377-(NADP) (reac_865)
   3 NADPH + 5 H+ + Nitrite → 3 NADP + 2 H2O + AMMONIUM  (defaultCompartment)

455. RXN-12614 (reac_616)
   met_721 + Glycine → met_595 + met_210 + H+  (defaultCompartment)

456. RXN-13329 (reac_646)
   H2O + met_210 + H+ → Glyoxalate + AMMONIUM  (defaultCompartment)

457. RXN-7593 (reac_774)
   met_721 + H2O + met_54 + 2 H+ → Formate + met_55 + AMMONIUM  (defaultCompartment)

458. RXN-7594 (reac_775)
   H2O + met_55 → met_16 + AMMONIUM  (defaultCompartment)

459. RXN-8672 (reac_802)
   met_721 + met_465 + H2O → met_595 + Pyruvate + AMMONIUM  (defaultCompartment)

460. TRIOSEPISOMERIZATION-RXN_rev (reac_946_rev)
   met_517 → Glyceraldehyde3-phosphate  (defaultCompartment)

461. GLUCOSAMINE-6-P-DEAMIN-RXN_rev (reac_283_rev)
   met_546 + AMMONIUM → H2O + met_471  (defaultCompartment)

462. 5.4.2.10-RXN_i (reac_72_i)
   met_471 → met_563  (defaultCompartment)

463. GLUCOSAMINE-6-P-DEAMIN-RXN (reac_283)
   H2O + met_471 → met_546 + AMMONIUM  (defaultCompartment)

464. L-GLN-FRUCT-6-P-AMINOTRANS-RXN (reac_374)
   L-Glutamine + met_546 → met_471 + L-Glutamate  (defaultCompartment)

465. PGLUCISOM-RXN_rev (reac_456_rev)
   met_546 → met_558  (defaultCompartment)

466. GLU6PDEHYDROG-RXN (reac_277)
   NADP + met_558 → NADPH + H+ + met_463  (defaultCompartment)

467. 6PGLUCONOLACT-RXN (reac_79)
   H2O + met_463 → met_331 + H+  (defaultCompartment)

468. PGLUCISOM-RXN (reac_456)
   met_558 → met_546  (defaultCompartment)

469. R12-RXN_i (reac_516_i)
   met_546 → met_329  (defaultCompartment)

470. R10-RXN (reac_514)
   met_329 → Formaldehyde + met_779  (defaultCompartment)

471. SUCROSE-PHOSPHATE-SYNTHASE-RXN (reac_917)
   met_546 + met_225 → UDP + H+ + met_813  (defaultCompartment)

472. SUCROSE-PHOSPHATASE-RXN (reac_916)
   H2O + met_813 → Sucrose + Phosphate  (defaultCompartment)

473. RXN-1461 (reac_701)
   H2O + Sucrose → beta-D-Glucose + met_118  (defaultCompartment)

474. AMYLOMALT-RXN (reac_129)
   Maltotetraose + beta-D-Glucose → Amylotriose + met_101  (defaultCompartment)

475. RXN0-5182_i (reac_851_i)
   Amylotriose + met_557 → Maltotetraose + Phosphate  (defaultCompartment)

476. RXN-2141 (reac_752)
   H2O + met_101 → 2 beta-D-Glucose  (defaultCompartment)

477. GLUCOKIN-RXN (reac_280)
   ATP + beta-D-Glucose → H+ + ADP + met_558  (defaultCompartment)

478. RXN66-532_i (reac_891_i)
   met_558 → met_557  (defaultCompartment)

479. GLUC1PADENYLTRANS-RXN (reac_278)
   ATP + met_557 + H+ → met_97 + PPi  (defaultCompartment)

480. GLYCOGENSYN-RXN (reac_308)
   met_97 + H2O → Glycogen C6H10O5 + H+ + ADP  (defaultCompartment)

481. GLYCOPHOSPHORYL-RXN (reac_309)
   Glycogen C6H10O5 + Phosphate → met_557 + H2O  (defaultCompartment)

482. GLUC1PURIDYLTRANS-RXN (reac_279)
   UTP + met_557 + H+ → PPi + met_225  (defaultCompartment)

483. GLUCOSE-1-PHOSPHAT-RXN (reac_286)
   met_557 + H2O → beta-D-Glucose + Phosphate  (defaultCompartment)

484. GLUCOSE-1-DEHYDROGENASE-RXN-(NAD) (reac_284)
   beta-D-Glucose + NAD → H+ + NADH + met_559  (defaultCompartment)

485. GLUCOSE-1-DEHYDROGENASE-RXN-(NADP) (reac_285)
   NADP + beta-D-Glucose → NADPH + H+ + met_559  (defaultCompartment)

486. FRUCTOKINASE-RXN (reac_256)
   ATP + met_118 → H+ + met_546 + ADP  (defaultCompartment)

487. SUCROSE-SYNTHASE-RXN (reac_918)
   Sucrose + UDP + H+ → met_118 + met_225  (defaultCompartment)

488. PHOSGLYPHOS-RXN_rev (reac_465_rev)
   1,3-Bisphospho-D-glycerate + ADP → ATP + 3-Phosphoglycerate  (defaultCompartment)

489. SERINE-O-ACETTRAN-RXN (reac_901)
   met_85 + L-Serine → O-Acetyl-L-serine + met_153  (defaultCompartment)

490. METHYLENETHFDEHYDROG-NADP-RXN (reac_398)
   NADP + met_672 → NADPH + met_57  (defaultCompartment)

491. METHENYLTHFCYCLOHYDRO-RXN (reac_395)
   H2O + met_57 → met_3 + H+  (defaultCompartment)

492. METHENYLTHFCYCLOHYDRO-RXN_rev (reac_395_rev)
   met_3 + H+ → H2O + met_57  (defaultCompartment)

493. METHYLENETHFDEHYDROG-NADP-RXN_rev (reac_398_rev)
   NADPH + met_57 → NADP + met_672  (defaultCompartment)

494. DTMPKI-RXN (reac_236)
   dTMP + ATP → dTDP + ADP  (defaultCompartment)

495. DTDPKIN-RXN (reac_235)
   ATP + dTDP → TTP + ADP  (defaultCompartment)

496. RXN-14187 (reac_674)
   H2O + dCDP → dCMP + H+ + Phosphate  (defaultCompartment)

497. DCMP-DEAMINASE-RXN (reac_202)
   dCMP + H2O + H+ → AMMONIUM + dUMP  (defaultCompartment)

498. RXN-14100_rev (reac_666_rev)
   dCMP + UDP + H+ → UTP + Deoxycytidine  (defaultCompartment)

499. RXN-14093 (reac_663)
   ATP + Deoxycytidine → dCMP + H+ + ADP  (defaultCompartment)

500. RXN-7913 (reac_787)
   ATP + dCMP → dCDP + ADP  (defaultCompartment)

501. RXN-7913_rev (reac_787_rev)
   dCDP + ADP → ATP + dCMP  (defaultCompartment)

502. RXN-14100 (reac_666)
   UTP + Deoxycytidine → dCMP + UDP + H+  (defaultCompartment)

503. NAG1P-URIDYLTRANS-RXN (reac_421)
   UTP + H+ + met_680 → met_843 + PPi  (defaultCompartment)

504. PIA1_synth
   met_843 + H2O → PIA1 + UDP + H+  (defaultCompartment)

505. PIA2_synth
   PIA1 + H2O → PIA2 + Acetate  (defaultCompartment)

506. UDPGLCNACEPIM-RXN (reac_957)
   met_843 → met_841  (defaultCompartment)

507. UDPNACETYLGLUCOSAMENOLPYRTRANS-RXN (reac_961)
   met_843 + met_739 → met_840 + Phosphate  (defaultCompartment)

508. UDPNACETYLMURAMATEDEHYDROG-RXN (reac_962)
   NADPH + met_840 + H+ → NADP + met_844  (defaultCompartment)

509. UDP-NACMUR-ALA-LIG-RXN (reac_953)
   ATP + met_628 + met_844 → H+ + Phosphate + met_436 + ADP  (defaultCompartment)

510. UDP-NACMURALA-GLU-LIG-RXN (reac_954)
   ATP + met_469 + met_436 → met_838 + H+ + Phosphate + ADP  (defaultCompartment)

511. 6.3.2.7-RXN (reac_76)
   L-Lysine + met_838 + ATP → H+ + met_327 + Phosphate + ADP  (defaultCompartment)

512. 6.3.2.10-RXN (reac_75)
   met_464 + ATP + met_327 → H+ + Phosphate + ADP + C3  (defaultCompartment)

513. RXN-12196 (reac_601)
   UTP + H2O → UDP + H+ + Phosphate  (defaultCompartment)

514. RXN-14098 (reac_664)
   UTP + Deoxyguanosine → dGMP + UDP + H+  (defaultCompartment)

515. GMKALT-RXN (reac_315)
   ATP + dGMP → dGDP + ADP  (defaultCompartment)

516. DGDPKIN-RXN (reac_214)
   ATP + dGDP → dGTP + ADP  (defaultCompartment)

517. DGDPKIN-RXN_rev (reac_214_rev)
   dGTP + ADP → ATP + dGDP  (defaultCompartment)

518. GMKALT-RXN_rev (reac_315_rev)
   dGDP + ADP → ATP + dGMP  (defaultCompartment)

519. RXN-14098_rev (reac_664_rev)
   dGMP + UDP + H+ → UTP + Deoxyguanosine  (defaultCompartment)

520. RXN-14325 (reac_695)
   ATP + UTP + AMMONIUM → CTP + 2 H+ + Phosphate + ADP  (defaultCompartment)

521. UDPKIN-RXN_rev (reac_959_rev)
   UTP + ADP → ATP + UDP  (defaultCompartment)

522. RXN-14207 (reac_677)
   H+ + dGDP + met_739 → Pyruvate + dGTP  (defaultCompartment)

523. RXN-11832_rev (reac_596_rev)
   CDP + ADP → ATP + CMP  (defaultCompartment)

524. RXN-12198 (reac_603)
   CDP + H2O → H+ + Phosphate + CMP  (defaultCompartment)

525. GDPREDUCT-RXN (reac_266)
   GDP + met_782 → H2O + dGDP + met_723  (defaultCompartment)

526. UDPREDUCT-RXN (reac_963)
   met_782 + UDP → dUDP + H2O + met_723  (defaultCompartment)

527. DUDPKIN-RXN (reac_238)
   ATP + dUDP → dUTP + ADP  (defaultCompartment)

528. PEPDEPHOS-RXN (reac_454)
   H+ + ADP + met_739 → Pyruvate + ATP  (defaultCompartment)

529. RXN-14117 (reac_669)
   GDP + H+ + met_739 → Pyruvate + GTP  (defaultCompartment)

530. RXN-14048 (reac_659)
   met_635 → L-Cysteine + met_282 + H+  (defaultCompartment)

531. Acetylhomoser_cys_rxn_b
   L-Cysteine + met_377 → met_635 + H+ + Acetate  (defaultCompartment)

532. RXN-15131 (reac_730)
   met_635 → H+ + met_9 + met_590  (defaultCompartment)

533. O-SUCCHOMOSERLYASE-RXN (reac_431)
   L-Cysteine + met_705 → Succinate + met_635 + H+  (defaultCompartment)

534. RXN66-555 (reac_893)
   ATP + L-Cysteine + met_56 → AMP + H+ + PPi + met_772  (defaultCompartment)

535. DIAMINOPIMEPIM-RXN (reac_220)
   met_654 → met_666  (defaultCompartment)

536. DIAMINOPIMDECARB-RXN (reac_219)
   H+ + met_666 → met_137 + L-Lysine  (defaultCompartment)

537. NAD-SYNTH-NH3-RXN (reac_413)
   ATP + met_487 + AMMONIUM → AMP + H+ + NAD + PPi  (defaultCompartment)

538. UNDECAPRENYL-DIPHOSPHATASE-RXN (reac_964)
   met_846 + H2O → met_423 + H+ + Phosphate  (defaultCompartment)

539. 3-HYDROXYISOBUTYRATE-DEHYDROGENASE-RXN (reac_52)
   NAD + met_199 → met_144 + H+ + NADH  (defaultCompartment)

540. SUCCSEMIALDDEHYDROG-RXN (reac_915)
   NADP + H2O + met_811 → Succinate + NADPH + 2 H+  (defaultCompartment)

541. ASPARTATEKIN-RXN (reac_143)
   ATP + met_631 → met_633 + ADP  (defaultCompartment)

542. ASPARTATE-SEMIALDEHYDE-DEHYDROGENASE-RXN_i (reac_142_i)
   NADPH + met_633 + H+ → NADP + met_632 + Phosphate  (defaultCompartment)

543. HOMOSERDEHYDROG-RXN-(NAD)_rev (reac_345_rev)
   met_632 + H+ + NADH → NAD + met_591  (defaultCompartment)

544. HOMOSERDEHYDROG-RXN-(NAD) (reac_345)
   NAD + met_591 → met_632 + H+ + NADH  (defaultCompartment)

545. HOMOSERDEHYDROG-RXN-(NADP)_rev (reac_346_rev)
   NADPH + met_632 + H+ → NADP + met_591  (defaultCompartment)

546. HOMOSERDEHYDROG-RXN-(NADP) (reac_346)
   NADP + met_591 → NADPH + met_632 + H+  (defaultCompartment)

547. HOMOSERKIN-RXN (reac_348)
   ATP + met_591 → met_704 + H+ + ADP  (defaultCompartment)

548. THRESYN-RXN (reac_937)
   H2O + met_704 → Phosphate + L-Threonine  (defaultCompartment)

549. THREDEHYD-RXN (reac_935)
   L-Threonine → met_20 + AMMONIUM  (defaultCompartment)

550. THREONINE-ALDOLASE-RXN (reac_936)
   L-Threonine → Glycine + Acetaldehyde  (defaultCompartment)

551. ASPDECARBOX-RXN (reac_145)
   H+ + met_631 → met_137 + met_117  (defaultCompartment)

552. PANTOATE-BETA-ALANINE-LIG-RXN (reac_449)
   ATP + met_117 + met_641 → AMP + H+ + PANTOTHENATE + PPi  (defaultCompartment)

553. PANTOTHENATE-KIN-RXN (reac_450)
   ATP + PANTOTHENATE → H+ + met_56 + ADP  (defaultCompartment)

554. RXN-14175 (reac_673)
   ATP + met_117 + met_641 → H+ + PANTOTHENATE + Phosphate + ADP  (defaultCompartment)

555. RXN490-3616 (reac_884)
   ATP + met_115 + met_631 → met_646 + AMP + PPi  (defaultCompartment)

556. RXN-14116 (reac_668)
   met_637 + H2O + NAD → 2 H+ + L-Glutamate + NADH  (defaultCompartment)

557. SPONTPRO-RXN_rev (reac_908_rev)
   met_637 → H2O + met_636 + H+  (defaultCompartment)

558. PYRROLINECARBREDUCT-RXN-(NAD) (reac_502)
   met_636 + 2 H+ + NADH → L-Proline + NAD  (defaultCompartment)

559. PYRROLINECARBREDUCT-RXN-(NADP) (reac_503)
   NADPH + met_636 + 2 H+ → NADP + L-Proline  (defaultCompartment)

560. SPONTPRO-RXN (reac_908)
   H2O + met_636 + H+ → met_637  (defaultCompartment)

561. RXN0-5114 (reac_849)
   met_42 + H2O → L-Serine + Phosphate  (defaultCompartment)

562. GLC_PTS_mm_tx
   met_600 → met_599 + met_558  (defaultCompartment)

563. MALIC-NADP-RXN (reac_391)
   NADP + L-Malate → met_137 + Pyruvate + NADPH  (defaultCompartment)

564. RXN-13202 (reac_644)
   2 ATP + H2CO3 + AMMONIUM → met_135 + 2 H+ + Phosphate + 2 ADP  (defaultCompartment)

565. RXN0-742 (reac_876)
   ATP + H2CO3 + met_71 → met_437 + 2 H+ + Phosphate + ADP  (defaultCompartment)

566. RXN0-743 (reac_877)
   met_437 → met_742  (defaultCompartment)

567. Palmitate_synth
   8 met_85 + 14 NADPH + 7 ATP + H2O + 6 H+ → Palmitate + 14 NADP + 8 met_153 + 7 Phosphate + 7 ADP  (defaultCompartment)

568. RXN-2802 (reac_754)
   met_85 + 2 H2O → met_153 + 5 H+ + Glyoxalate  (defaultCompartment)

569. HYDROXYMETHYLGLUTARYL-COA-REDUCTASE-RXN_rev (reac_351_rev)
   2 H+ + met_32 + 2 NADH → MEVALONATE + met_153 + 2 NAD  (defaultCompartment)

570. MEVALONATE-KINASE-RXN (reac_402)
   ATP + MEVALONATE → H+ + met_355 + ADP  (defaultCompartment)

571. PHOSPHOMEVALONATE-KINASE-RXN (reac_470)
   ATP + met_355 → met_371 + ADP  (defaultCompartment)

572. DIPHOSPHOMEVALONTE-DECARBOXYLASE-RXN (reac_231)
   ATP + met_371 → met_137 + met_490 + Phosphate + ADP  (defaultCompartment)

573. FPPSYN-RXN (reac_255)
   met_490 + met_555 → met_535 + PPi  (defaultCompartment)

574. RXN-8992 (reac_821)
   met_535 + 5 met_490 → 5 PPi + met_708  (defaultCompartment)

575. RXN-8999 (reac_822)
   met_535 + 8 met_490 → met_846 + 8 PPi  (defaultCompartment)

576. GPPSYN-RXN (reac_319)
   met_348 + met_490 → met_555 + PPi  (defaultCompartment)

577. IPPISOM-RXN (reac_364)
   met_490 → met_348  (defaultCompartment)

578. ACETYLGLUTKIN-RXN (reac_93)
   ATP + met_88 → met_682 + ADP  (defaultCompartment)

579. N-ACETYLGLUTPREDUCT-RXN (reac_407)
   NADPH + met_682 + H+ → NADP + Phosphate + met_352  (defaultCompartment)

580. GLUTAMIN-RXN (reac_293)
   L-Glutamine + H2O → L-Glutamate + AMMONIUM  (defaultCompartment)

581. HISTIDPHOS-RXN (reac_338)
   met_638 + H2O → L-Histidinol + Phosphate  (defaultCompartment)

582. HISTOLDEHYD-RXN (reac_339)
   L-Histidinol + NAD → L-Histidinal + H+ + NADH  (defaultCompartment)

583. HISTALDEHYD-RXN (reac_334)
   L-Histidinal + H2O + NAD → L-Histidine + 2 H+ + NADH  (defaultCompartment)

584. HISTALDEHYD-RXN_rev (reac_334_rev)
   L-Histidine + 2 H+ + NADH → L-Histidinal + H2O + NAD  (defaultCompartment)

585. HISTOLDEHYD-RXN_rev (reac_339_rev)
   L-Histidinal + H+ + NADH → L-Histidinol + NAD  (defaultCompartment)

586. RXN-8001 (reac_790)
   L-Histidinol + H2O + 2 NAD → L-Histidine + 3 H+ + 2 NADH  (defaultCompartment)

587. HISTIDINE-AMMONIA-LYASE-RXN (reac_337)
   L-Histidine → Urocanate + AMMONIUM  (defaultCompartment)

588. UROCANATE-HYDRATASE-RXN (reac_971)
   H2O + Urocanate → met_54  (defaultCompartment)

589. RXN-12460 (reac_606)
   H2O + met_459 → L-Asparagine + met_115 + H+  (defaultCompartment)

590. ASPARAGHYD-RXN (reac_141)
   L-Asparagine + H2O → met_631 + AMMONIUM  (defaultCompartment)

591. ADENOSYLHOMOCYSTEINE-NUCLEOSIDASE-RXN (reac_106)
   met_94 + H2O → Adenine + met_359  (defaultCompartment)

592. RIBOSYLHOMOCYSTEINASE-RXN (reac_532)
   met_359 → DIHYDROXYPENTANEDIONE + met_590  (defaultCompartment)

593. RXN-10015 (reac_538)
   DIHYDROXYPENTANEDIONE → met_164  (defaultCompartment)

594. RXN-10017 (reac_540)
   H2O + met_164 → met_165  (defaultCompartment)

595. F16BDEPHOS-RXN (reac_245)
   met_545 + H2O → Phosphate + met_546  (defaultCompartment)

596. CHORISMATEMUT-RXN (reac_175)
   Chorismate → Prephenate  (defaultCompartment)

597. PREPHENATEDEHYDRAT-RXN (reac_483)
   Prephenate + H+ → met_137 + met_737 + H2O  (defaultCompartment)

598. PREPHENATEDEHYDROG-RXN (reac_484)
   Prephenate + NAD → met_137 + met_728 + NADH  (defaultCompartment)

599. ISOCHORSYN-RXN (reac_366)
   Chorismate → Isochorismate  (defaultCompartment)

600. L-LACTATE bp tx (reac_377)
   met_639 + H+ →  (defaultCompartment)

601. LACTATE-RACEMASE-RXN (reac_379)
   met_639 → met_474  (defaultCompartment)

602. LACTATE-RACEMASE-RXN_rev (reac_379_rev)
   met_474 → met_639  (defaultCompartment)

603. ALARACECAT-RXN (reac_121)
   met_628 → met_465  (defaultCompartment)

604. DALADALALIG-RXN (reac_198)
   ATP + 2 met_465 → met_464 + H+ + Phosphate + ADP  (defaultCompartment)

605. VALINE-PYRUVATE-AMINOTRANSFER-RXN_rev (reac_977_rev)
   met_628 + met_15 → Pyruvate + L-Valine  (defaultCompartment)

606. HYDROXYPYRUVATE-REDUCTASE-RXN-(NADP) (reac_353)
   NADPH + H+ + met_712 → NADP + Glycerate  (defaultCompartment)

607. GKI-RXN (reac_267)
   Glycerate + ATP → met_21 + H+ + ADP  (defaultCompartment)

608. GLY3KIN-RXN (reac_301)
   Glycerate + ATP → 3-Phosphoglycerate + H+ + ADP  (defaultCompartment)

609. GLYCERATE-DEHYDROGENASE-RXN (reac_304)
   Glycerate + NAD → H+ + NADH + met_712  (defaultCompartment)

610. 2-DEHYDROPANTOATE-REDUCT-RXN (reac_17)
   NADPH + met_12 + H+ → NADP + met_641  (defaultCompartment)

611. DIHYDROXYISOVALDEHYDRAT-RXN_rev (reac_227_rev)
   H2O + met_15 → met_242  (defaultCompartment)

612. DIHYDROXYISOVALDEHYDRAT-RXN (reac_227)
   met_242 → H2O + met_15  (defaultCompartment)

613. ENZRXN-201-RXN (reac_242)
   NADPH + H+ + Butanal → NADP + n-Butanol  (defaultCompartment)

614. RXN-161 (reac_737)
   H+ + Butanal + NADH → n-Butanol + NAD  (defaultCompartment)

615. RXN-9310 (reac_824)
   met_427 → Pyruvate + met_426  (defaultCompartment)

616. O-SUCCINYLBENZOATE-COA-SYN-RXN (reac_433)
   met_426 → H2O + met_706  (defaultCompartment)

617. CYTIDINEKIN-RXN (reac_187)
   Cytidine + GTP → GDP + H+ + CMP  (defaultCompartment)

618. CYTIKIN-RXN (reac_188)
   ATP + Cytidine → H+ + ADP + CMP  (defaultCompartment)

619. ACETYLORNDEACET-RXN (reac_95)
   H2O + met_683 → Acetate + met_640  (defaultCompartment)

620. AIRS-RXN (reac_117)
   ATP + met_72 → H+ + Phosphate + ADP + met_71  (defaultCompartment)

621. IMPCYCLOHYDROLASE-RXN (reac_361)
   met_743 → IMP + H2O  (defaultCompartment)

622. 3-ISOPROPYLMALISOM-RXN (reac_55)
   met_28 → H2O + met_421  (defaultCompartment)

623. RXN-8991 (reac_820)
   H2O + met_421 → met_11  (defaultCompartment)

624. 3-ISOPROPYLMALDEHYDROG-RXN (reac_54)
   NAD + met_11 → H+ + met_390 + NADH  (defaultCompartment)

625. RXN-7800 (reac_786)
   H+ + met_390 → met_137 + met_26  (defaultCompartment)

626. RXN-13158 (reac_641)
   NAD + met_11 → met_137 + met_26 + NADH  (defaultCompartment)

627. RXN-13163 (reac_642)
   met_11 → met_28  (defaultCompartment)

628. RXN-13163_rev (reac_642_rev)
   met_28 → met_11  (defaultCompartment)

629. ARG_AA_mm_tx
   ATP + H2O → L-Arginine + H+ + Phosphate + ADP  (defaultCompartment)

630. ATPASE-RXN (reac_146)
   ATP + H2O → H+ + Phosphate + ADP  (defaultCompartment)

631. ATPSYN-RXN (reac_148)
   Phosphate + ADP → ATP + H2O + 3 H+  (defaultCompartment)

632. ATPSYN-RXN_rev (reac_148_rev)
   ATP + H2O + 3 H+ → Phosphate + ADP  (defaultCompartment)

633. CYS_AA_mm_tx
   ATP + H2O → L-Cysteine + H+ + Phosphate + ADP  (defaultCompartment)

634. GDPKIN-RXN (reac_264)
   ATP + GDP → ADP + GTP  (defaultCompartment)

635. GDPPYPHOSKIN-RXN (reac_265)
   ATP + GDP → AMP + met_581  (defaultCompartment)

636. GDPPYPHOSKIN-RXN_rev (reac_265_rev)
   AMP + met_581 → ATP + GDP  (defaultCompartment)

637. PPGPPSYN-RXN (reac_479)
   H2O + met_581 → GDP + H+ + PPi  (defaultCompartment)

638. GLT_AA_mm_tx
   ATP + H2O → H+ + L-Glutamate + Phosphate + ADP  (defaultCompartment)

639. GLT_NA_AA_mm_tx
   → met_690 + L-Glutamate  (defaultCompartment)

640. NA+ H+ tx i (reac_409_i)
   met_690 → H+  (defaultCompartment)

641. GTP-CYCLOHYDRO-II-RXN (reac_322)
   3 H2O + GTP → Formate + 2 H+ + PPi + met_507  (defaultCompartment)

642. RIBOFLAVINSYNDEAM-RXN (reac_527)
   H2O + H+ + met_507 → met_368 + AMMONIUM  (defaultCompartment)

643. RIBOFLAVINSYNREDUC-RXN (reac_528)
   met_368 + NADPH + H+ → NADP + met_171  (defaultCompartment)

644. RIBOPHOSPHAT-RXN (reac_531)
   met_171 + H2O → met_105 + Phosphate  (defaultCompartment)

645. GTPPYPHOSKIN-RXN (reac_323)
   ATP + GTP → met_554 + AMP  (defaultCompartment)

646. PPPGPPHYDRO-RXN (reac_480)
   met_554 + H2O → met_581 + H+ + Phosphate  (defaultCompartment)

647. RXN0-6427 (reac_866)
   met_554 + H2O → H+ + PPi + GTP  (defaultCompartment)

648. INORGPYROPHOSPHAT-RXN (reac_363)
   H2O + PPi → H+ + 2 Phosphate  (defaultCompartment)

649. L-ALPHA-ALANINE NA AA mm tx (reac_370)
   → met_690 + met_628  (defaultCompartment)

650. LYS_AA_mm_tx
   → L-Lysine + H+  (defaultCompartment)

651. MET_AA_mm_tx
   ATP + H2O → L-Methionine + H+ + Phosphate + ADP  (defaultCompartment)

652. NAD-KIN-RXN (reac_411)
   ATP + NAD → NADP + H+ + ADP  (defaultCompartment)

653. NADPYROPHOSPHAT-RXN (reac_418)
   H2O + NAD → Nicotinamide ribonucleotide + AMP + 2 H+  (defaultCompartment)

654. NMNAMIDOHYDRO-RXN (reac_430)
   Nicotinamide ribonucleotide + H2O → Nicotinate ribonucleotide + AMMONIUM  (defaultCompartment)

655. PRO_AA_mm_tx
   → met_690 + L-Proline  (defaultCompartment)

656. Pi_mm_tx
   ATP + H2O → H+ + 2 Phosphate + ADP  (defaultCompartment)

657. RXN-11832 (reac_596)
   ATP + CMP → CDP + ADP  (defaultCompartment)

658. RXN-12197 (reac_602)
   H2O + UDP → UMP + H+ + Phosphate  (defaultCompartment)

659. RXN-14026 (reac_658)
   H2O + CMP → Phosphate + Cytidine  (defaultCompartment)

660. RXN-14074 (reac_662)
   GDP + ADP → AMP + GTP  (defaultCompartment)

661. RXN-5822 (reac_765)
   NADP + H2O → NAD + Phosphate  (defaultCompartment)

662. RXN0-5462 (reac_861)
   H2O + GTP → GDP + H+ + Phosphate  (defaultCompartment)

663. SULFATE_mm_tx
   → H+ + Sulfate  (defaultCompartment)

664. SULFATE-ADENYLYLTRANS-RXN (reac_920)
   ATP + H+ + Sulfate → APS + PPi  (defaultCompartment)

665. ADENYLYLSULFKIN-RXN (reac_111)
   ATP + APS → 3-phosphoadenylylsulfate + H+ + ADP  (defaultCompartment)

666. UDPKIN-RXN (reac_959)
   ATP + UDP → UTP + ADP  (defaultCompartment)

667. OAHTHAUERA-RXN_i (reac_434_i)
   met_35 + H+ → 2 H2O + met_75  (defaultCompartment)

668. RXN-15012 (reac_716)
   H2O + met_75 → met_308  (defaultCompartment)

669. RXN-15013 (reac_717)
   H2O + met_308 → met_35 + H+  (defaultCompartment)

670. RXN-13443-(NAD) (reac_647)
   met_269 + H+ + NADH → met_270 + NAD  (defaultCompartment)

671. RXN-13443-(NAD)_rev (reac_647_rev)
   met_270 + NAD → met_269 + H+ + NADH  (defaultCompartment)

672. RXN-13443-(NADP) (reac_648)
   NADPH + met_269 + H+ → NADP + met_270  (defaultCompartment)

673. RXN-13443-(NADP)_rev (reac_648_rev)
   NADP + met_270 → NADPH + met_269 + H+  (defaultCompartment)

674. RXN-14882 (reac_709)
   met_306 → RIBOSE  (defaultCompartment)

675. RXN-14882_rev (reac_709_rev)
   RIBOSE → met_306  (defaultCompartment)

676. RXN0-5305_rev (reac_857_rev)
   met_306 → RIBOSE  (defaultCompartment)

677. RXN0-5305 (reac_857)
   RIBOSE → met_306  (defaultCompartment)

678. RXN-14997 (reac_713)
   met_290 → met_307  (defaultCompartment)

679. RXN-14997_rev (reac_713_rev)
   met_307 → met_290  (defaultCompartment)

680. RXN-15345 (reac_732)
   met_290 → met_312  (defaultCompartment)

681. RXN-15345_rev (reac_732_rev)
   met_312 → met_290  (defaultCompartment)

682. RXN-15346 (reac_733)
   met_312 → met_307  (defaultCompartment)

683. RXN-15346_rev (reac_733_rev)
   met_307 → met_312  (defaultCompartment)